One subsystem of Path2Models BMID000000142338, a genome-scale metabolic model of Escherichia coli (strain B / BL21-DE3): 25 reactions and 52 genes.
The model assigns no subsystems; reactions are grouped by the KEGG pathway of their KEGG reaction, so a group may be only a fragment of its pathway. Arrows are two-way because the pipeline did not curate directions.

1. oxalosuccinate carboxy-lyase (2-oxoglutarate-forming), EC 1.1.1.41, 1.1.1.42, 4.1.1.-
   H(+) + oxalatosuccinate(3-) <-> CO(2) + 2-oxoglutarate  (intracellular)
   Genes: ECD_01134 or MetaCyc_GIYE_1167_MONOMER

2. R00621, EC 1.2.4.2
   2 H(+) + 2-oxoglutarate + Thiamine diphosphate <-> CO(2) + 3-Carboxy-1-hydroxypropyl-ThPP  (intracellular)
   Genes: ECD_00685 or ECD_00115 or ECD_00686

3. R03316, EC 1.2.4.2
   [Dihydrolipoyllysine-residue succinyltransferase] S-succinyldihydrolipoyllysine + Thiamine diphosphate <-> 3-Carboxy-1-hydroxypropyl-ThPP + Enzyme N6-(lipoyl)lysine  (intracellular)
   Genes: ECD_00685 or ECD_00115 or ECD_00686

4. R03270, EC 1.2.4.1
   H(+) + [Dihydrolipoyllysine-residue acetyltransferase] S-acetyldihydrolipoyllysine + Thiamine diphosphate <-> 2-Hydroxyethyl-ThPP + Enzyme N6-(lipoyl)lysine  (intracellular)
   Genes: ECD_00113 or ECD_00114 or ECD_00115

5. pyruvate:thiamin diphosphate acetaldehydetransferase (decarboxylating), EC 1.2.4.1, 2.2.1.6, 4.1.1.1
   H(+) + H(+) + pyruvate + Thiamine diphosphate <-> CO(2) + 2-Hydroxyethyl-ThPP  (intracellular)
   Genes: ECD_00113 or ECD_00079 or ECD_00080 or ECD_03554 or ECD_03555 or ECD_03646 or ECD_03647 or ECD_00114 or ECD_00115 or MetaCyc_GIYE_906_MONOMER or MetaCyc_GIYE_113_MONOMER

6. ATP:oxaloacetate carboxy-lyase (transphosphorylating;phosphoenolpyruvate-forming), EC 4.1.1.49
   CO(2) + ADP + phosphoenolpyruvate <-> ATP + oxaloacetate  (intracellular)
   Genes: ECD_03255 or ECD_03841 or MetaCyc_GIYE_3275_MONOMER

7. acetyl-CoA:oxaloacetate C-acetyltransferase (thioester-hydrolysing), EC 2.3.3.1, 2.3.3.3, 4.1.3.7
   H2O + acetyl-CoA(4-) + oxaloacetate <-> H(+) + CoA + citrate  (intracellular)
   Genes: ECD_00680 or ECD_00583 or ECD_00584 or ECD_00585 or MetaCyc_GIYE_295_MONOMER or MetaCyc_GIYE_680_MONOMER

8. citrate hydro-lyase (cis-aconitate-forming), EC 4.2.1.3, 4.2.1.4
   H2O + cis-aconitate(3-) <-> citrate  (intracellular)
   Genes: ECD_00117 or ECD_01253 or MetaCyc_GIYE_117_MONOMER or MetaCyc_GIYE_1287_MONOMER

9. acetyl-CoA:oxaloacetate C-acetyltransferase [(pro-S)-carboxymethyl-forming, ADP-phosphorylating], EC 2.3.3.8, 4.1.3.6
   CoA + citrate + ATP <-> acetyl-CoA(4-) + oxaloacetate + ADP + phosphate  (intracellular)
   Genes: ECD_00680 or ECD_00583 or ECD_00584 or ECD_00585

10. acetyl-CoA:enzyme N6-(dihydrolipoyl)lysine S-acetyltransferase, EC 2.3.1.12
   dihydrolipoylprotein + acetyl-CoA(4-) <-> CoA + [Dihydrolipoyllysine-residue acetyltransferase] S-acetyldihydrolipoyllysine  (intracellular)
   Genes: ECD_00114 or ECD_00113 or ECD_00115

11. pyruvate:ferredoxin 2-oxidoreductase (CoA-acetylating), EC 1.2.7.-, 1.2.7.1
   H(+) + CO(2) + reduced ferredoxin + acetyl-CoA(4-) <-> CoA + oxidized ferredoxin + pyruvate  (intracellular)
   Genes: ECD_00113 or ECD_00114 or ECD_00115 or ECD_00790 or ECD_00907 or ECD_02981 or ECD_03836 or ECD_01349 or MetaCyc_GIYE_1382_MONOMER

12. 2-oxoglutarate:ferredoxin oxidoreductase (decarboxylating), EC 1.2.7.3
   2 H(+) + CO(2) + 2 reduced ferredoxin + succinyl-CoA(5-) <-> CoA + 2 oxidized ferredoxin + 2-oxoglutarate  (intracellular)
   Genes: ECD_00115 or ECD_00685 or ECD_00686

13. Isocitrate:NAD+ oxidoreductase (decarboxylating), EC 1.1.1.286, 1.1.1.41
   NAD(+) + isocitrate(3-) <-> NADH(2-) + CO(2) + 2-oxoglutarate  (intracellular)
   Genes: ECD_01134

14. GTP:oxaloacetate carboxy-lyase (adding GTP;phosphoenolpyruvate-forming), EC 4.1.1.32
   H(+) + oxaloacetate + GTP <-> CO(2) + GDP(2-) + phosphoenolpyruvate  (intracellular)
   Genes: ECD_03255 or ECD_03841

15. ITP:oxaloacetate carboxy-lyase (adding ITP; phosphoenolpyruvate-forming), EC 4.1.1.32, 4.1.1.49
   H(+) + CO(2) + phosphoenolpyruvate + IDP <-> ITP(3-) + oxaloacetate  (intracellular)
   Genes: ECD_03255 or ECD_03841

16. Succinate:CoA ligase (IDP-forming), EC 6.2.1.4
   H(+) + phosphate + IDP + succinyl-CoA(5-) <-> CoA + succinate(2-) + ITP(3-)  (intracellular)
   Genes: ECD_00687 or ECD_00688

17. Succinate:CoA ligase (ADP-forming), EC 6.2.1.4, 6.2.1.5
   ADP + phosphate + succinyl-CoA(5-) <-> CoA + succinate(2-) + ATP  (intracellular)
   Genes: ECD_00687 or ECD_00688

18. Succinate:CoA ligase (GDP-forming), EC 6.2.1.4
   H(+) + CoA + succinate(2-) + GTP <-> GDP(2-) + phosphate + succinyl-CoA(5-)  (intracellular)
   Genes: ECD_00687 or ECD_00688

19. succinyl-CoA:enzyme N6-(dihydrolipoyl)lysine S-succinyltransferase, EC 2.3.1.61
   dihydrolipoylprotein + succinyl-CoA(5-) <-> CoA + [Dihydrolipoyllysine-residue succinyltransferase] S-succinyldihydrolipoyllysine  (intracellular)
   Genes: ECD_00686 or ECD_00115 or ECD_00685

20. Succinate:ubiquinone oxidoreductase, EC 1.3.5.1
   succinate(2-) + Ubiquinone <-> Ubiquinol + fumarate(2-)  (intracellular)
   Genes: ECD_00681 or ECD_00682 or ECD_00683 or ECD_00684 or ECD_04023 or ECD_04024 or ECD_04025 or ECD_04026

21. (S)-malate hydro-lyase (fumarate-forming), EC 4.2.1.2
   H2O + fumarate(2-) <-> (S)-malate  (intracellular)
   Genes: ECD_01580 or ECD_01581 or ECD_03993 or MetaCyc_GIYE_1595_MONOMER or MetaCyc_GIYE_1596_MONOMER or MetaCyc_GIYE_4041_MONOMER

22. (S)-malate:NAD+ oxidoreductase, EC 1.1.1.299, 1.1.1.37, 1.1.1.38
   H(+) + NADH(2-) + oxaloacetate <-> NAD(+) + (S)-malate  (intracellular)
   Genes: ECD_03096 or MetaCyc_GIYE_3109_MONOMER

23. enzyme N6-(dihydrolipoyl)lysine:NAD+ oxidoreductase, EC 1.8.1.4
   H(+) + NADH(2-) + Enzyme N6-(lipoyl)lysine <-> dihydrolipoylprotein + NAD(+)  (intracellular)
   Genes: ECD_00115 or ECD_00685 or ECD_00686 or ECD_00113 or ECD_00114

24. Isocitrate:NADP+ oxidoreductase, EC 1.1.1.42
   H(+) + oxalatosuccinate(3-) + NADPH <-> NADP(+) + isocitrate(3-)  (intracellular)
   Genes: ECD_01134

25. isocitrate hydro-lyase (cis-aconitate-forming), EC 4.2.1.3
   H2O + cis-aconitate(3-) <-> isocitrate(3-)  (intracellular)
   Genes: ECD_00117 or ECD_01253

Genes: ECD_00113, ECD_00079, ECD_00080, ECD_03554, ECD_03555, ECD_03646, ECD_03647, ECD_00114, ECD_00115, MetaCyc_GIYE_906_MONOMER, MetaCyc_GIYE_113_MONOMER, ECD_00685, ECD_00686, ECD_03255, ECD_03841, MetaCyc_GIYE_3275_MONOMER, ECD_00687, ECD_00688, ECD_01134, MetaCyc_GIYE_1167_MONOMER, ECD_01580, ECD_01581, ECD_03993, MetaCyc_GIYE_1595_MONOMER, MetaCyc_GIYE_1596_MONOMER, MetaCyc_GIYE_4041_MONOMER, ECD_00117, ECD_01253, MetaCyc_GIYE_117_MONOMER, MetaCyc_GIYE_1287_MONOMER, ECD_00680, ECD_00583, ECD_00584, ECD_00585, MetaCyc_GIYE_295_MONOMER, MetaCyc_GIYE_680_MONOMER, ECD_03096, MetaCyc_GIYE_3109_MONOMER, ECD_00790, ECD_00907, ECD_02981, ECD_03836, ECD_01349, MetaCyc_GIYE_1382_MONOMER, ECD_00681, ECD_00682, ECD_00683, ECD_00684, ECD_04023, ECD_04024, ECD_04025, ECD_04026

Subsystem: Citrate cycle (TCA cycle)